AGORA2 Escherichia coli 8 2524: Lipopolysaccharide biosynthesis
Organism: Escherichia coli 8 2524
30 reactions and 33 genes.

- D-Arabinose 5-phosphate + Water + Phosphoenolpyruvate <-> 3-Deoxy-D-manno-octulosonate 8-phosphate + hydrogenphosphate in the cytosol. 3-deoxy-D-manno-octulosonic-acid 8-phosphate synthease, reversible (EC 2.5.1.55), encoded by BC58_RS17885.
- Water + 3-Deoxy-D-manno-octulosonate 8-phosphate -> 3-Deoxy-D-manno-2-octulosonate + hydrogenphosphate in the cytosol. 3-deoxy-manno-octulosonate-8-phosphatase (EC 3.1.3.45), encoded by BC58_RS07120.
- CTP + 3-Deoxy-D-manno-2-octulosonate -> CMP-3-deoxy-D-manno-octulosonate + Diphosphate in the cytosol. 3-deoxy-manno-octulosonate cytidylyltransferase (EC 2.7.7.38), encoded by (WP_000011613.1 or BC58_RS20650) or (WP_000922446.1 or BC58_RS24655 or BC58_RS16820 or WP_000890958.1).
- CMP-3-deoxy-D-manno-octulosonate + KDO-lipid IV(A) <-> CMP + proton + KDO(2)-lipid IV(A) in the cytosol. 3-deoxy-D-manno-octulosonic acid transferase (EC 2.4.99.13), no gene assigned.
- Dodecanoyl-ACP (n-C12:0ACP) + KDO(2)-lipid IV(A) -> acyl carrier protein + KDO(2)-lipid IV(A) with laurate in the cytosol. Endotoxin Synthesis (lauroyl transferase) (EC 2.3.1.-), encoded by BC58_RS19155 or BC58_RS11020 or BC58_RS14500 or BC58_RS00150.
- KDO(2)-lipid IV(A) with laurate + Myristoyl-ACP (n-C14:0ACP) -> acyl carrier protein + KDO(2)-lipid (A) in the cytosol. Endotoxin Synthesis (myristoyl transferase) (EC 2.3.1.-), no gene assigned.
- ADP-L-glycero-D-manno-heptose + KDO(2)-lipid (A) -> ADP + proton + heptosyl-kdo2-lipidA in the cytosol. heptosyltransferase I (LPS core synthesis) (EC 2.4.1.-), encoded by BC58_RS05020.
- ADP-L-glycero-D-manno-heptose + heptosyl-kdo2-lipidA -> ADP + proton + heptosyl-heptosyl-kdo2-lipidA in the cytosol. heptosyltransferase II (LPS core synthesis) (EC 2.4.1.-), encoded by BC58_RS05025.
- ATP + heptosyl-heptosyl-kdo2-lipidA -> ADP + proton + phospho-heptosyl-heptosyl-kdo2-lipidA in the cytosol. LPS heptose kinase I (LPS core synthesis) (EC 2.7.1.166), encoded by BC58_RS04990.
- ADP-L-glycero-D-manno-heptose + phospho-heptosyl-heptosyl-kdo2-lipidA -> ADP + proton + heptosyl-phospho-heptosyl-heptosyl-kdo2-lipidA in the cytosol. heptosyltransferase III (LPS core synthesis) (EC 2.4.1.-), encoded by BC58_RS04980.
- ATP + heptosyl-phospho-heptosyl-heptosyl-kdo2-lipidA -> ADP + proton + phospho-heptosyl-phospho-heptosyl-heptosyl-kdo2-lipidA in the cytosol. LPS heptose kinase II (LPS core synthesis) (EC 2.7.1.167), encoded by BC58_RS05000.
- CMP-3-deoxy-D-manno-octulosonate + phospho-heptosyl-phospho-heptosyl-heptosyl-kdo2-lipidA -> CMP + proton + kdo-phospho-heptosyl-phospho-heptosyl-heptosyl-kdo2-lipidA in the cytosol. 3-deoxy-D-manno-octulosonic acid transferase III (LPS core biosynthesis) (EC 2.4.99.12), no gene assigned.
- dTDP-L-rhamnose + kdo-phospho-heptosyl-phospho-heptosyl-heptosyl-kdo2-lipidA -> dTDP + proton + inner core oligosaccharide lipid A (E coli) in the cytosol. rhamnosyltransferase I (LPS core biosynthesis) (EC 2.4.1.-), no gene assigned.
- inner core oligosaccharide lipid A (E coli) + UDPglucose -> glucosyl-inner core oligosaccharide lipid A + proton + UDP in the cytosol. glucosyltransferase I (LPS core synthesis) (EC 2.4.1.-), encoded by BC58_RS04985.
- glucosyl-inner core oligosaccharide lipid A + UDPglucose -> galactosyl-glucosyl-inner core oligosaccharide lipid A + proton + UDP in the cytosol. galactosyltransferase I (LPS core synthesis) (EC 2.4.1.-), no gene assigned.
- galactosyl-glucosyl-inner core oligosaccharide lipid A + UDPglucose -> glucosyl-galactosyl-glucosyl-inner core oligosaccharide lipid A + proton + UDP in the cytosol. glucosyltransferase II (LPS core synthesis) (EC 2.4.1.-), encoded by BC58_RS04995.
- glucosyl-galactosyl-glucosyl-inner core oligosaccharide lipid A + UDPglucose -> glucosyl-glucosyl-galactosyl-glucosyl-inner core oligosaccharide lipid A + proton + UDP in the cytosol. glucosyltransferase III (LPS core synthesis) (EC 2.4.1.-), no gene assigned.
- ADP-L-glycero-D-manno-heptose + glucosyl-glucosyl-galactosyl-glucosyl-inner core oligosaccharide lipid A -> ADP + core oligosaccharide lipid A + proton in the cytosol. heptosyltransferase IV (LPS core synthesis) (EC 2.4.1.56), encoded by BC58_RS05010.
- CMP-3-deoxy-D-manno-octulosonate + 2,3,23-Tetrakis(beta-hydroxymyristoyl)-D-glucosaminyl-1,6-beta-D-glucosamine 1,4-bisphosphate -> CMP + proton + KDO-lipid IV(A) in the cytosol. 3-deoxy-D-manno-octulosonic acid transferase (EC 2.4.99.12), no gene assigned.
- Sedoheptulose 7-phosphate <-> D-Glycero-D-manno-heptose 7-phosphate in the cytosol. sedoheptulose 7-phosphate isomerase (reversible) (EC 5.3.1.-), no gene assigned.
- ATP + D-Glycero-D-manno-heptose 7-phosphate -> ADP + D-Glycero-D-manno-heptose 1,7-bisphosphate + proton in the cytosol. D-glycero-D-manno-heptose 7-phosphate kinase (EC 2.7.1.167, 2.7.7.70), no gene assigned.
- D-Glycero-D-manno-heptose 1,7-bisphosphate + Water -> D-Glycero-D-manno-heptose 1-phosphate + hydrogenphosphate in the cytosol. D-glycero-D-manno-heptose 1,7-bisphosphate phosphatase (EC 3.1.3.82, 3.1.3.83), encoded by BC58_RS24525 or WP_001302045.1.
- ATP + D-Glycero-D-manno-heptose 1-phosphate + proton -> ADP-D-glycero-D-manno-heptose + Diphosphate in the cytosol. D-glycero-D-manno-hepose 1-phosphate adenyltransferase (EC 2.7.1.167, 2.7.7.70), no gene assigned.
- ADP-D-glycero-D-manno-heptose -> ADP-L-glycero-D-manno-heptose in the cytosol. ADP-D-glycero-D-manno-heptose epimerase (EC 5.1.3.20), encoded by BC58_RS05030 or (WP_072140345.1 or WP_001301833.1).
- dTDP-4-dehydro-6-deoxy-L-mannose(2-) + proton + Nicotinamide adenine dinucleotide phosphate - reduced <-> dTDP-L-rhamnose + Nicotinamide adenine dinucleotide phosphate in the cytosol. dTDP-4-dehydrorhamnose reductase, reversible (EC 1.1.1.133), no gene assigned.
- Water + UDP-3-O-(3-hydroxytetradecanoyl)-N-acetylglucosamine -> Acetate + UDP-3-O-(3-hydroxytetradecanoyl)-D-glucosamine in the cytosol. UDP-3-O-acetylglucosamine deacetylase (EC 3.5.1.108), encoded by WP_000595482.1 or BC58_RS25030.
- (R)-3-Hydroxytetradecanoyl-[acyl-carrier protein] + UDP-3-O-(3-hydroxytetradecanoyl)-D-glucosamine -> acyl carrier protein + proton + UDP-2,3-bis(3-hydroxytetradecanoyl)glucosamine in the cytosol. UDP-3-O-(3-hydroxymyristoyl)glucosamine acyltransferase (EC 2.3.1.191), encoded by BC58_RS24635.
- 2,3-Bis(3-hydroxytetradecanoyl)-beta-D-glucosaminyl 1-phosphate + UDP-2,3-bis(3-hydroxytetradecanoyl)glucosamine -> proton + Lipid A Disaccharide + UDP in the cytosol. Lipid A disaccaride synthase (EC 2.4.1.182), encoded by BC58_RS24620 or WP_000139661.1.
- ATP + Lipid A Disaccharide -> ADP + proton + 2,3,23-Tetrakis(beta-hydroxymyristoyl)-D-glucosaminyl-1,6-beta-D-glucosamine 1,4-bisphosphate in the cytosol. Tetraacyldisaccharide 4kinase (EC 2.7.1.130), encoded by BC58_RS20665 or WP_000570541.1.
- Water + UDP-2,3-bis(3-hydroxytetradecanoyl)glucosamine -> 2 proton + 2,3-Bis(3-hydroxytetradecanoyl)-beta-D-glucosaminyl 1-phosphate + UMP in the cytosol. UDP-sugar hydrolase (EC 3.6.1.45), encoded by BC58_RS22690.